TCA cycle IV (2-oxoglutarate decarboxylase) in an organism or community that the file does not name
Subsystem of input (galaxyproject/tools-iuc), a genome-scale metabolic model of an organism or community that the file does not name. It holds 14 reactions and 7 genes.
The model file names no subsystems; reactions are grouped by the subsystem or pathway that their identifiers have in BiGG, VMH, KEGG or MetaCyc, so a group may be only a fragment of its pathway.

1. citrate hydroxymutase, EC 4.2.1.3
   Citrate <-> Isocitrate  (cytosol)
   Genes: sp_P25516_ACNA_ECOLI or sp_P36683_ACNB_ECOLI

2. isocitrate hydro-lyase (cis-aconitate-forming), EC 4.2.1.3
   Isocitrate <-> H2O + cis-Aconitate  (cytosol)
   Genes: sp_P25516_ACNA_ECOLI or sp_P36683_ACNB_ECOLI

3. citrate hydro-lyase (cis-aconitate-forming), EC 4.2.1.3
   Citrate <-> H2O + cis-Aconitate  (cytosol)
   Genes: sp_P25516_ACNA_ECOLI or sp_P36683_ACNB_ECOLI

4. isocitrate hydro-lyase (cis-aconitate-forming), EC 4.2.1.3
   D-threo-Isocitric acid <-> H2O + cis-Aconitate  (cytosol)
   Genes: sp_P25516_ACNA_ECOLI or sp_P36683_ACNB_ECOLI

5. isocitrate hydro-lyase (cis-aconitate-forming), EC 4.2.1.3
   D-erythro-Isocitric acid <-> H2O + cis-Aconitate  (cytosol)
   Genes: sp_P25516_ACNA_ECOLI or sp_P36683_ACNB_ECOLI

6. citrate hydroxymutase, EC 4.2.1.3
   Citrate <-> D-threo-Isocitric acid  (cytosol)
   Genes: sp_P25516_ACNA_ECOLI or sp_P36683_ACNB_ECOLI

7. citrate hydroxymutase, EC 4.2.1.3
   Citrate <-> D-erythro-Isocitric acid  (cytosol)
   Genes: sp_P25516_ACNA_ECOLI or sp_P36683_ACNB_ECOLI

8. fumarate reductase, EC 1.3.5.1
   Fumarate + Menaquinol 8 -> Succinate + Menaquinone 8  (cytosol)
   Genes: (sp_P00363_FRDA_ECOLI or sp_P0AC41_SDHA_ECOLI or sp_P0AC47_FRDB_ECOLI) and sp_P0A8Q0_FRDC_ECOLI and sp_P0A8Q3_FRDD_ECOLI

9. fumarate reductase complex (i.e. FRD, involved in anaerobic respiration, repressed in aerobic respiration), EC 1.3.5.1
   Succinate + Ubiquinone-8 -> Fumarate + Ubiquinol-8  (cytosol)
   Genes: (sp_P00363_FRDA_ECOLI or sp_P0AC41_SDHA_ECOLI or sp_P0AC47_FRDB_ECOLI) and sp_P0A8Q0_FRDC_ECOLI and sp_P0A8Q3_FRDD_ECOLI

10. fumarate reductase, EC 1.3.5.1
   Fumarate + 2-Demethylmenaquinol 8 -> Succinate + 2-Demethylmenaquinone 8  (cytosol)
   Genes: (sp_P00363_FRDA_ECOLI or sp_P0AC41_SDHA_ECOLI or sp_P0AC47_FRDB_ECOLI) and sp_P0A8Q0_FRDC_ECOLI and sp_P0A8Q3_FRDD_ECOLI

11. Succinic dehydrogenase, EC 1.3.5.1
   Succinate + Ubiquinone-6 -> Fumarate + Ubiquinol-6  (cytosol)
   Genes: (sp_P00363_FRDA_ECOLI or sp_P0AC41_SDHA_ECOLI or sp_P0AC47_FRDB_ECOLI) and sp_P0A8Q0_FRDC_ECOLI and sp_P0A8Q3_FRDD_ECOLI

12. fumarate reductase, EC 1.3.5.1
   Fumarate + Menaquinol6 -> Succinate + Menaquinone6  (cytosol)
   Genes: (sp_P00363_FRDA_ECOLI or sp_P0AC41_SDHA_ECOLI or sp_P0AC47_FRDB_ECOLI) and sp_P0A8Q0_FRDC_ECOLI and sp_P0A8Q3_FRDD_ECOLI

13. succinate dehydrogenase (menaquinol 7:0 proton), EC 1.3.5.1
   Fumarate [cytosol] + mql7 [extracellular space] <-> Succinate [cytosol] + Menaquinone 7 [extracellular space]
   Genes: (sp_P00363_FRDA_ECOLI or sp_P0AC41_SDHA_ECOLI or sp_P0AC47_FRDB_ECOLI) and sp_P0A8Q0_FRDC_ECOLI and sp_P0A8Q3_FRDD_ECOLI

14. succinate dehydrogenase (methylmenaquinol 7: 0proton), EC 1.3.5.1
   Fumarate [cytosol] + methymenaquinol 7 [extracellular space] -> Succinate [cytosol] + methylmenaquinone 7 [extracellular space]
   Genes: (sp_P00363_FRDA_ECOLI or sp_P0AC41_SDHA_ECOLI or sp_P0AC47_FRDB_ECOLI) and sp_P0A8Q0_FRDC_ECOLI and sp_P0A8Q3_FRDD_ECOLI